Magnetospirillum_magneticum_AMB-1_SEED_model (yw595/SEED): Riboflavin, FMN and FAD metabolism
Organism: Paramagnetospirillum magneticum
8 reactions and 7 genes.

reaction | equation | compartment | EC | gene rule | PMID
GTP 7,8-8,9-dihydrolase (pyrophosphate-forming) | 3 H2O + GTP => PPi + Formate + H+ + 2,5-Diamino-6-(5'-phosphoribosylamino)-4-pyrimidineone | cytosol | 3.5.4.25 | (peg.2065) or (peg.21) | -
2,5-Diamino-6-hydroxy-4-(5-phosphoribosylamino)-pyrimidine | H2O + H+ + 2,5-Diamino-6-(5'-phosphoribosylamino)-4-pyrimidineone => NH3 + 5-Amino-6--5-phosphoribosylaminouracil | cytosol | 3.5.4.26 | peg.2062 | -
5-amino-6-(5-phosphoribitylamino)uracil:NADP+ 1'-oxidoreductase | NADP + 5-Amino-6--5-phosphoribitylaminouracil <=> NADPH + H+ + 5-Amino-6--5-phosphoribosylaminouracil | cytosol | 1.1.1.193 | peg.2062 | -
3,4-Dihydroxy-2-butanone 4-phosphate synthase | D-Ribulose5-phosphate => Formate + H+ + 3-4-dihydroxy-2-butanone4-phosphate | cytosol | 4.1.99.12 | (peg.2065) or (peg.21) | -
6,7-Dimethyl-8-(1-D-ribityl)lumazine:6,7-dimethyl-8-(1-D-ribityl) | 4--1-D-Ribitylamino-5-aminouracil + 3-4-dihydroxy-2-butanone4-phosphate <=> 2 H2O + Phosphate + H+ + 6-7-Dimethyl-8--1-D-ribityllumazine | cytosol | 2.5.1.78 | peg.2066 | -
6,7-Dimethyl-8-(1-D-ribityl)lumazine:6,7-dimethyl-8-(1-D-ribityl) | 2 6-7-Dimethyl-8--1-D-ribityllumazine => Riboflavin + 4--1-D-Ribitylamino-5-aminouracil | cytosol | 2.5.1.9 | peg.2063 and peg.2064 | -
ATP:riboflavin 5'-phosphotransferase | ATP + Riboflavin <=> ADP + FMN | cytosol | 2.7.1.26 | peg.780 | -
ATP:FMN adenylyltransferase | ATP + FMN => PPi + FAD | cytosol | 2.7.7.2 | peg.780 | -